Oxidative Phosphorylation in Sinorhizobium fredii NGR234
Subsystem of KBase model GCF_000018545.1, a genome-scale metabolic model of Sinorhizobium fredii NGR234. It holds 12 reactions and 38 genes.
The model file names no subsystems; reactions are grouped by the subsystem or pathway that their identifiers have in BiGG, VMH, KEGG or MetaCyc, so a group may be only a fragment of its pathway.

- 2 H+ [cytosol] + H2 [cytosol] + Ubiquinone-8 [cytosol] => 2 H+ [extracellular space] + Ubiquinol-8 [cytosol]. hydrogenase (ubiquinone-8: 2 protons) (EC 1.18.99.1), encoded by NGR_c01910.
- FADH2 + Ubiquinone-8 => FAD + H+ + Ubiquinol-8 in the cytosol. succinate dehyrdogenase, encoded by (NGR_c31350 and NGR_c31340) or NGR_c31370 or NGR_c31360.
- NADH + H+ + 2-Demethylmenaquinone 8 => NAD + 2-Demethylmenaquinol 8 in the cytosol. quinone reductase (EC 1.6.5.2, 1.6.5.3), encoded by NGR_b05660 and NGR_b05450 and NGR_c19830.
- H2O [cytosol] + D-Glucose [cytosol] + Ubiquinone-8 [extracellular space] => H+ [cytosol] + GLCN [cytosol] + Ubiquinol-8 [extracellular space]. Glucose dehydrogenase (ubiquinone-8 as acceptor), encoded by NGR_c07380.
- NADH [cytosol] + NADP [cytosol] + 2 H+ [extracellular space] <=> NAD [cytosol] + NADPH [cytosol] + 2 H+ [cytosol]. NAD(P) transhydrogenase (EC 1.6.1.1), encoded by (NGR_b14790 and NGR_b14780 and NGR_b04450 and NGR_b04440 and NGR_c29120 and NGR_c06630 and NGR_c29100 and NGR_b16320 and NGR_c29110 and NGR_b16330 and NGR_b16310 and NGR_c06640) or NGR_c13940.
- L-Lactate + Ubiquinone-8 => Pyruvate + Ubiquinol-8 in the cytosol. lactate oxidation (EC 1.1.2.3), encoded by NGR_c23940.
- 2 H+ [cytosol] + Nitrate [cytosol] + Ubiquinol-8 [cytosol] => H2O [cytosol] + 2 H+ [extracellular space] + Nitrite [cytosol] + Ubiquinone-8 [cytosol]. Nitrate reductase (Ubiquinol-8) (EC 1.7.99.4), encoded by NGR_b11370 or NGR_c10020 or (NGR_c10030 and NGR_c10040).
- 2 H+ [cytosol] + Nitrate [cytosol] + Menaquinol 8 [cytosol] <=> H2O [cytosol] + 2 H+ [extracellular space] + Nitrite [cytosol] + Menaquinone 8 [cytosol]. Nitrate reductase (Menaquinol-8), encoded by NGR_b11390 or NGR_b11370 or NGR_c10020.
- NADH + H+ + Menaquinone 8 => NAD + Menaquinol 8 in the cytosol. NADH dehydrogenase (menaquinone-8 & 0 protons) (EC 1.6.5.3), encoded by NGR_b05660 and NGR_b05450 and NGR_c19830.
- 0.5 O2 [cytosol] + 2 H+ [cytosol] + Menaquinol 8 [cytosol] => H2O [cytosol] + 2 H+ [extracellular space] + Menaquinone 8 [cytosol]. cytochrome oxidase bd (menaquinol-8: 2 protons), encoded by NGR_c16720 or NGR_b18800 or NGR_c01910 or (NGR_b08230 and NGR_b07090 and NGR_c16730) or NGR_b18820 or NGR_c01900 or NGR_c31370 or NGR_b18830 or NGR_b18810.
- Glycerol-3-phosphate + Menaquinone 8 => Glycerone-phosphate + Menaquinol 8 in the cytosol. glycerol-3-phosphate dehydrogenase (menaquinone-8) (EC 1.1.99.5), encoded by NGR_c30940.
- L-Lactate + Menaquinone 8 => Pyruvate + Menaquinol 8 in the cytosol. L-Lactate dehydrogenase (menaquinone) (EC 1.1.2.3), encoded by NGR_c23940.

Genes: NGR_c01910, NGR_c31350, NGR_c31340, NGR_c31370, NGR_c31360, NGR_b05660, NGR_b05450, NGR_c19830, NGR_c07380, NGR_b14790, NGR_b14780, NGR_b04450, NGR_b04440, NGR_c29120, NGR_c06630, NGR_c29100, NGR_b16320, NGR_c29110, NGR_b16330, NGR_b16310, NGR_c06640, NGR_c13940, NGR_c23940, NGR_c30940, NGR_b11390, NGR_b11370, NGR_c10020, NGR_c10030, NGR_c10040, NGR_c16720, NGR_b18800, NGR_b08230, NGR_b07090, NGR_c16730, NGR_b18820, NGR_c01900, NGR_b18830, NGR_b18810